Heme synthesis in an organism or community that the file does not name
Subsystem of Pseudomonas_E_sp_S8_bc07_testmultiplegenomes (TheMEMOLab/SalmonMicrobialGenomeAtlas_SMGA), a genome-scale metabolic model of an organism or community that the file does not name. It holds 10 reactions and 14 genes.

1. Ferrochelatase, Cytosol (FCLTc)
   Fe2+ + Protoporphyrin -> 2 H+ + Protoheme  (cytosol)
   Genes: Pseudomonas_E_sp._S8_bc07__testmultiplegenomes.RAST.CDS.1183 or Pseudomonas_E_sp._S8_bc07__testmultiplegenomes.RAST.CDS.5640

2. Heme O synthase (HEMEOS), EC 2.5.1.-
   Farnesyl diphosphate + H2O + Protoheme -> Heme O + Diphosphate  (cytosol)
   Genes: Pseudomonas_E_sp._S8_bc07__testmultiplegenomes.RAST.CDS.5737 or Pseudomonas_E_sp._S8_bc07__testmultiplegenomes.RAST.CDS.4370

3. glutamate-1-semialdehyde aminotransferase (G1SAT), EC 5.4.3.8
   L-Glutamate 1-semialdehyde <-> 5-Amino-4-oxopentanoate  (cytosol)
   Genes: (Pseudomonas_E_sp._S8_bc07__testmultiplegenomes.RAST.CDS.5387 or Pseudomonas_E_sp._S8_bc07__testmultiplegenomes.RAST.CDS.299) or Pseudomonas_E_sp._S8_bc07__testmultiplegenomes.RAST.CDS.299

4. Porphobilinogen Synthase (PPBNGS), EC 4.2.1.24
   2 5-Amino-4-oxopentanoate -> 2 H2O + H+ + Porphobilinogen  (cytosol)
   Genes: Pseudomonas_E_sp._S8_bc07__testmultiplegenomes.RAST.CDS.4807 or Pseudomonas_E_sp._S8_bc07__testmultiplegenomes.RAST.CDS.111 or Pseudomonas_E_sp._S8_bc07__testmultiplegenomes.RAST.CDS.112

5. Hydroxymethylbilane Synthase (HMBS), EC 2.5.1.61, 4.3.1.8
   H2O + 4 Porphobilinogen -> Hydroxymethylbilane + 4 Ammonium  (cytosol)
   Genes: Pseudomonas_E_sp._S8_bc07__testmultiplegenomes.RAST.CDS.4784

6. Uroporphyrinogen-Iii Synthase (UPP3S), EC 4.2.1.75
   Hydroxymethylbilane -> H2O + Uroporphyrinogen III  (cytosol)
   Genes: Pseudomonas_E_sp._S8_bc07__testmultiplegenomes.RAST.CDS.4785

7. Uroporphyrinogen Decarboxylase (Uroporphyrinogen Iii) (UPPDC1), EC 4.1.1.37
   4 H+ + Uroporphyrinogen III -> 4 CO2 + Coproporphyrinogen III  (cytosol)
   Genes: Pseudomonas_E_sp._S8_bc07__testmultiplegenomes.RAST.CDS.4009

8. Coproporphyrinogen Oxidase (O2 Required) (CPPPGO), EC 1.3.3.3
   Coproporphyrinogen III + 2 H+ + O2 -> 2 CO2 + 2 H2O + Protoporphyrinogen IX  (cytosol)
   Genes: Pseudomonas_E_sp._S8_bc07__testmultiplegenomes.RAST.CDS.4418

9. precorrin-3A,NADH:oxygen oxidoreductase (20-hydroxylating) (P3Bs)
   2 H+ + NADH + O2 + Precorrin 3 A -> H2O + NAD+ + Precorrin 3B  (cytosol)
   Genes: Pseudomonas_E_sp._S8_bc07__testmultiplegenomes.RAST.CDS.3764

10. uroporphyrinogen decarboxylase (uroporphyrinogen I) (UPPDC2b)
   UroporphyrinogenI + 4 H+ -> 4 CO2 + Coproporphyrinogen I  (cytosol)
   Genes: Pseudomonas_E_sp._S8_bc07__testmultiplegenomes.RAST.CDS.4009